Cysteine Metabolism in Hungatella hathewayi WAL 18680
Subsystem of EMBL GEMs Hungatella hathewayi WAL 18680, a genome-scale metabolic model of Hungatella hathewayi WAL 18680. It holds 11 reactions and 9 genes.
The model file names no subsystems; reactions are grouped by the subsystem or pathway that their identifiers have in BiGG, VMH, KEGG or MetaCyc, so a group may be only a fragment of its pathway.

- Cys-Gly + H2O → L-Cysteine + Glycine in the cytosol. Alanyl aminopeptidase (cys-gly) (EC 3.4.13.18), no gene assigned.
- O-Acetyl-L-serine + Reduced thioredoxin + Thiosulfate ⇌ Acetate + L-Cysteine + H+ + Sulfite + Oxidized thioredoxin in the cytosol. Cysteine synthase  Thiosulfate (EC 2.5.1.47, 2.5.1.49, 4.2.99.8), encoded by WP_006779905.1.
- 2-Oxoglutarate + L-Cysteine ⇌ L-Glutamate + Mercaptopyruvate in the cytosol. Cysteine transaminase (EC 2.6.1.3), encoded by WP_006782173.1.
- ATP + GTP + H2O + Sulfate → Adenosine 5'-phosphosulfate + GDP + Phosphate + Diphosphate in the cytosol. Sulfate adenyltransferase (EC 2.7.7.4), encoded by WP_006782258.1.
- Adenosine 5'-phosphosulfate + ATP → ADP + H+ + 3'-Phosphoadenylyl sulfate in the cytosol. Adenylyl-sulfate kinase (EC 2.7.1.25), encoded by WP_006780331.1.
- 3'-Phosphoadenylyl sulfate + Reduced thioredoxin → 2 H+ + Adenosine 3',5'-bisphosphate + Sulfite + Oxidized thioredoxin in the cytosol. Phosphoadenylyl-sulfate reductase (thioredoxin) (EC 1.8.4.8), encoded by NQ487_RS31195 [WP_006771571_1] or WP_006783152.1.
- H2O + Adenosine 3',5'-bisphosphate → AMP + Phosphate in the cytosol. 3',5'-bisphosphate nucleotidase (EC 3.1.3.7), no gene assigned.
- Acetyl-CoA + L-Serine ⇌ O-Acetyl-L-serine + CoA in the cytosol. Serine O-acetyltransferase (EC 2.3.1.30), encoded by WP_006782331.1.
- O-Acetyl-L-serine + Hydrogen sulfide → Acetate + L-Cysteine + H+ in the cytosol. Cysteine synthase (EC 2.5.1.65), encoded by WP_006779905.1 or WP_006782789.1.
- O-Acetyl-L-serine + Hydrogen sulfide → Acetate + L-Cysteine in the cytosol. Cysteine synthase (EC 2.5.1.47, 2.5.1.65), encoded by WP_006779905.1.
- O-Acetyl-L-serine + Thiosulfate → Acetate + S-Sulfo-L-cysteine in the cytosol. O-acetyl-L-serine sulfhydrylase (EC 2.5.1.47), encoded by WP_006779905.1 or WP_006782670.1.